Riboflavin metabolism in Pseudomonas stutzeri (strain A1501)
Subsystem of Path2Models BMID000000141999, a genome-scale metabolic model of Pseudomonas stutzeri (strain A1501). It holds 12 reactions and 14 genes.
The model assigns no subsystems; reactions are grouped by the KEGG pathway of their KEGG reaction, so a group may be only a fragment of its pathway. Arrows are two-way because the pipeline did not curate directions.

- H(+) + ATP + flavin mononucleotide ⇌ diphosphate(3-) + FAD in the intracellular. ATP:FMN adenylyltransferase (EC 2.7.7.2), encoded by PST_0963 or MetaCyc_GJER_964_MONOMER.
- 3 H2O + GTP ⇌ 2 H(+) + diphosphate(3-) + formate + 2,5-diamino-4-hydroxy-6-(5-phosphonatoribosylamino)pyrimidine(3-) in the intracellular. GTP 7,8-8,9-dihydrolase (diphosphate-forming) (EC 3.5.4.25), encoded by PST_0837 or PST_0843 or MetaCyc_GJER_838_MONOMER or MetaCyc_GJER_844_MONOMER.
- H(+) + H2O + 2,5-diamino-4-hydroxy-6-(5-phosphonatoribosylamino)pyrimidine(3-) ⇌ NH4(+) + 5-amino-6-(5-phospho-D-ribosylamino)uracil in the intracellular. 2,5-Diamino-6-hydroxy-4-(5-phosphoribosylamino)-pyrimidine 2-aminohydrolase (EC 3.5.4.26), encoded by PST_0835 or MetaCyc_GJER_836_MONOMER.
- H(+) + 5-amino-6-(5-phospho-D-ribosylamino)uracil + NADPH ⇌ 5-amino-6-(5-phospho-D-ribitylamino)uracil + NADP(+) in the intracellular. 5-amino-6-(5-phosphoribitylamino)uracil:NADP+ 1'-oxidoreductase (EC 1.1.1.193), encoded by PST_0835 or MetaCyc_GJER_836_MONOMER.
- 5-amino-6-(D-ribitylamino)uracil + phosphate ⇌ 5-amino-6-(5-phospho-D-ribitylamino)uracil + H2O in the intracellular. R07280 (EC 3.1.3.-), no gene assigned.
- 2 H(+) + flavin mononucleotide + NADPH ⇌ FMNH2 + NADP(+) in the intracellular. FMNH2:NADP+ oxidoreductase (EC 1.5.1.-, 1.5.1.29, 1.5.1.38, 1.5.1.39), encoded by MetaCyc_GJER_3597_MONOMER.
- 5,6-dimethylbenzimidazole + H2O + D-erythrose 4-phosphate(2-) ⇌ FMNH2 + dioxygen in the intracellular. R09083 (EC 1.14.99.40), encoded by PST_1293.
- H(+) + 1-deoxy-L-glycero-tetrulose 4-phosphate + formate ⇌ D-ribulose 5-phosphate(2-) in the intracellular. D-ribulose 5-phosphate formate-lyase (L-3,4-dihydroxybutan-2-one 4-phosphate-forming) (EC 4.1.99.12), encoded by PST_0837 or MetaCyc_GJER_838_MONOMER.
- H(+) + flavin mononucleotide + ADP ⇌ riboflavin + ATP in the intracellular. ATP:riboflavin 5'-phosphotransferase (EC 2.7.1.26), encoded by PST_0963 or MetaCyc_GJER_964_MONOMER.
- H(+) + riboflavin + 5-amino-6-(D-ribitylamino)uracil ⇌ H(+) + 2 6,7-dimethyl-8-(1-D-ribityl)lumazine in the intracellular. 6,7-Dimethyl-8-(1-D-ribityl)lumazine:6,7-dimethyl-8-(1-D-ribityl)lumazine 2,3-butanediyltransferase (EC 2.5.1.9), encoded by PST_0836 or MetaCyc_GJER_837_MONOMER.
- H(+) + 6,7-dimethyl-8-(1-D-ribityl)lumazine + 2 H2O + phosphate ⇌ H(+) + 1-deoxy-L-glycero-tetrulose 4-phosphate + 5-amino-6-(D-ribitylamino)uracil in the intracellular. 5-amino-6-(D-ribitylamino)uracil butanedionetransferase (EC 2.5.1.78, 2.5.1.9), encoded by PST_0838 or MetaCyc_GJER_839_MONOMER.
- H(+) + CDP + flavin mononucleotide ⇌ riboflavin + CTP(3-) in the intracellular. CTP:riboflavin 5'-phosphotransferase (EC 2.7.1.161), encoded by PST_0963.

Genes: PST_0837, MetaCyc_GJER_838_MONOMER, PST_0963, MetaCyc_GJER_964_MONOMER, PST_0843, MetaCyc_GJER_844_MONOMER, PST_0835, MetaCyc_GJER_836_MONOMER, PST_0838, MetaCyc_GJER_839_MONOMER, PST_0836, MetaCyc_GJER_837_MONOMER, PST_1293, MetaCyc_GJER_3597_MONOMER